One subsystem of filtered-Reactions.tbl (DriesClose/Validation-PaRMMoSaHN), a genome-scale metabolic model of an organism or community that the file does not name: 3 reactions and 1 gene.

1. lactaldehyde:NADP+ oxidoreductase, EC 1.1.1.283
   NADP + Lactaldehyde ⇌ H+ + NADPH + 2-Oxopropanal  (cytosol)
   Genes: KMAKEL_16290

2. (S)-Lactaldehyde:NADP+ oxidoreductase, EC 1.1.1.283
   H+ + NADPH + 2-Oxopropanal → NADP + L-Lactaldehyde  (cytosol)
   Genes: KMAKEL_16290

3. lactaldehyde:NADP+ oxidoreductase, EC 1.1.1.283
   NADP + D-Lactaldehyde ⇌ H+ + NADPH + 2-Oxopropanal  (cytosol)
   Genes: KMAKEL_16290

Subsystem: methylglyoxal degradation V